A KEGG organism pathway
Organism: Mesorhizobium sp. NBSH29
Derived from the reference map by orthology, which does not show that the pathway is active here.
Only part of this genome's gene assignments is listed here.

Reaction sequence 1 (genes listed for only part of it):
Step 1: IMP => Xanthosine 5'-phosphate. Reaction R01130.
Step 2: Xanthosine 5'-phosphate => GMP. ATP + Xanthosine 5'-phosphate + Ammonia <=> AMP + Diphosphate + GMP (R01230, EC 6.3.5.2). Catalysed by GMP synthase (glutamine-hydrolysing): guaA (GA830_13790). Alternatively: ATP + Xanthosine 5'-phosphate + L-Glutamine + H2O <=> AMP + Diphosphate + GMP + L-Glutamate (R01231, EC 6.3.5.2). Catalysed by GMP synthase (glutamine-hydrolysing): guaA.
Step 3: GMP <=> GDP. ATP + GMP <=> ADP + GDP (R00332, EC 2.7.4.8). Catalysed by guanylate kinase: GA830_11610.
Step 4: GDP <=> GTP. Reaction R00330.

Further reactions:
* Adenine => Hypoxanthine. Adenine + H2O <=> Hypoxanthine + Ammonia (R01244, EC 3.5.4.2). Catalysed by adenine deaminase: ade (GA830_12790).
* Hypoxanthine => IMP. IMP + Diphosphate <=> Hypoxanthine + 5-Phospho-alpha-D-ribose 1-diphosphate (R01132, EC 2.4.2.8). Catalysed by hypoxanthine phosphoribosyltransferase: hpt (GA830_02175).
* Guanine => GMP. GMP + Diphosphate <=> Guanine + 5-Phospho-alpha-D-ribose 1-diphosphate (R01229, EC 2.4.2.8). Catalysed by hypoxanthine phosphoribosyltransferase: hpt.
* dGMP <=> dGDP. ATP + dGMP <=> ADP + dGDP (R02090, EC 2.7.4.8). Catalysed by guanylate kinase: GA830_11610.
* dTTP => dTMP. dTTP + H2O <=> dTMP + Diphosphate (R11323, EC 3.6.1.9). Catalysed by nucleoside triphosphate diphosphatase: mazG (GA830_14095).
* Xanthine => Xanthosine 5'-phosphate. Xanthosine 5'-phosphate + Diphosphate <=> Xanthine + 5-Phospho-alpha-D-ribose 1-diphosphate (R02142, EC 2.4.2.8). Catalysed by hypoxanthine phosphoribosyltransferase: hpt.
* ATP => AMP. ATP + H2O <=> AMP + Diphosphate (R00087, EC 3.6.1.9). Catalysed by nucleoside triphosphate diphosphatase: mazG.
* GTP => GMP. GTP + H2O <=> GMP + Diphosphate (R00426, EC 3.6.1.9). Catalysed by nucleoside triphosphate diphosphatase: mazG.
* UTP => UMP. UTP + H2O <=> UMP + Diphosphate (R00662, EC 3.6.1.9). Catalysed by nucleoside triphosphate diphosphatase: mazG.
* CTP => CMP. CTP + H2O <=> CMP + Diphosphate (R00515, EC 3.6.1.9). Catalysed by nucleoside triphosphate diphosphatase: mazG.

This pathway is Nucleotide metabolism - Mesorhizobium sp. NBSH29.
KEGG pathway mesn01232
Class: Pathway map
